Path2Models BMID000000140632: Aminoacyl-tRNA biosynthesis
Organism: Prochlorococcus marinus (strain AS9601)
22 reactions and 24 genes.
The model assigns no subsystems; reactions are grouped by the KEGG pathway of their KEGG reaction, so a group may be only a fragment of its pathway. Arrows are two-way because the pipeline did not curate directions.

1. 10-Formyltetrahydrofolate:L-methionyl-tRNA N-formyltransferase (MNXR55425_i), EC 2.1.2.9
   (6S)-5,6,7,8-tetrahydrofolate + N-formylmethionyl-tRNA(fMet) <-> 10-formyltetrahydrofolate(2-) + Met-tRNA(Met)  (intracellular)
   Genes: A9601_10281

2. L-Methionine:tRNAMet ligase (AMP-forming) (MNXR48613_i), EC 6.1.1.10
   H(+) + diphosphate(3-) + AMP + Met-tRNA(Met) <-> ATP + L-methionine zwitterion + tRNA(Met)  (intracellular)
   Genes: A9601_09951

3. L-Cysteine:tRNA(Cys) ligase (AMP-forming) (MNXR55176_i), EC 6.1.1.16
   H(+) + ATP + L-cysteine zwitterion + tRNA(Cys) <-> diphosphate(3-) + AMP + L-cysteinyl-tRNA(Cys)  (intracellular)
   Genes: A9601_13161

4. L-glutamate:tRNA(Glu) ligase (AMP-forming) (MNXR48752_i), EC 6.1.1.17, 6.1.1.24
   ATP + L-glutamate + tRNA(Glu) <-> diphosphate(3-) + AMP + L-glutamyl-tRNA(Glu)  (intracellular)
   Genes: A9601_05281

5. Glu-tRNA(Gln):L-glutamine amido-ligase(ADP-forming) (MNXR59559_i), EC 6.3.5.7
   H2O + ATP + L-glutamine zwitterion + L-glutamyl-tRNA(Glu) <-> 2 H(+) + ADP + L-glutamate + Gln-tRNA(Gln) + phosphate  (intracellular)
   Genes: A9601_00491 or A9601_02561 or A9601_09141

6. Asp-tRNA(Asn):L-glutamine amido-ligase (ADP-forming) (MNXR36000_i), EC 6.3.5.6
   H2O + ATP + L-glutamine zwitterion + L-aspartyl-tRNA(Asn) <-> 2 H(+) + ADP + L-glutamate + Asn-tRNA(Asn) + phosphate  (intracellular)
   Genes: A9601_00491 or A9601_02561 or A9601_09141

7. L-Isoleucine:tRNA(Ile) ligase (AMP-forming) (MNXR48610_i), EC 6.1.1.5
   H(+) + diphosphate(3-) + AMP + L-isoleucyl-tRNA(Ile) <-> L-isoleucine zwitterion + ATP + tRNA(Ile)  (intracellular)
   Genes: A9601_02591

8. L-Histidine:tRNA(His) ligase (AMP-forming) (MNXR48609_i), EC 6.1.1.21
   H(+) + diphosphate(3-) + AMP + L-histidyl-tRNA(His) <-> L-histidine zwitterion + ATP + tRNA(His)  (intracellular)
   Genes: A9601_06791

9. L-Phenylalanine:tRNA(Ala) ligase (AMP-forming) (MNXR48614_i), EC 6.1.1.20
   H(+) + diphosphate(3-) + AMP + L-phenylalanyl-tRNA(Phe) <-> ATP + tRNA(Phe) + L-phenylalanine  (intracellular)
   Genes: A9601_09911 or A9601_14691

10. L-Arginine:tRNA(Arg) ligase (AMP-forming) (MNXR48603_i), EC 6.1.1.19
   2 H(+) + diphosphate(3-) + AMP + Arg-tRNA(Arg) <-> ATP + L-argininium(1+) + tRNA(Arg)  (intracellular)
   Genes: A9601_02051

11. glycine:tRNA(Gly) ligase (AMP-forming) (MNXR48608_i), EC 6.1.1.14
   H(+) + diphosphate(3-) + AMP + glycyl-tRNA(Gly) <-> glycine + ATP + tRNA(Gly)  (intracellular)
   Genes: A9601_08211 or A9601_13561

12. L-Aspartate:tRNA(Asp) ligase (AMP-forming) (MNXR55086_i), EC 6.1.1.12, 6.1.1.23
   ATP + L-aspartate(1-) + tRNA(Asp) <-> diphosphate(3-) + AMP + L-aspartyl-tRNA(Asn)  (intracellular)
   Genes: A9601_18981

13. L-Serine:tRNA(Ser) ligase (AMP-forming) (MNXR48615_i), EC 6.1.1.11
   H(+) + diphosphate(3-) + AMP + L-seryl-tRNA(Ser) <-> ATP + L-serine + tRNA(Ser)  (intracellular)
   Genes: A9601_13811

14. L-serine:tRNASec ligase (AMP-forming) (MNXR60695_i), EC 6.1.1.11
   H(+) + ATP + L-serine + tRNA(Sec) <-> diphosphate(3-) + AMP + L-seryl-tRNA(Sec)  (intracellular)
   Genes: A9601_13811

15. L-Valine:tRNAVal ligase (AMP-forming) (MNXR50045_i), EC 6.1.1.9
   H(+) + diphosphate(3-) + AMP + L-valyl-tRNA(Val) <-> L-valine zwitterion + ATP + tRNA(Val)  (intracellular)
   Genes: A9601_18921

16. L-Alanine:tRNA(Ala) ligase (AMP-forming) (MNXR39686_i), EC 6.1.1.7
   H(+) + diphosphate(3-) + AMP + Ala-tRNA(Ala) <-> ATP + L-alanine zwitterion + tRNA(Ala)  (intracellular)
   Genes: A9601_00451

17. L-Lysine:tRNALys ligase (AMP-forming) (MNXR55679_i), EC 6.1.1.6
   H(+) + ATP + L-lysinium(1+) + MNXM95609 <-> diphosphate(3-) + AMP + L-lysyl-tRNA(Lys)  (intracellular)
   Genes: A9601_18281

18. L-Leucine:tRNA(Leu) ligase (AMP-forming) (MNXR48611_i), EC 6.1.1.4
   H(+) + diphosphate(3-) + AMP + Leu-tRNA(Leu) <-> L-leucine zwitterion + ATP + tRNA(Leu)  (intracellular)
   Genes: A9601_09721

19. L-Threonine:tRNA(Thr) ligase (AMP-forming) (MNXR48616_i), EC 6.1.1.3
   H(+) + diphosphate(3-) + AMP + L-threonyl-tRNA(Thr) <-> L-threonine zwitterion + ATP + tRNA(Thr)  (intracellular)
   Genes: A9601_06531

20. L-Tryptophan -tRNA(Trp) ligase (AMP-forming) (MNXR48617_i), EC 6.1.1.2
   H(+) + diphosphate(3-) + AMP + L-tryptophyl-tRNA(Trp) <-> ATP + tRNA(Trp) + L-tryptophan zwitterion  (intracellular)
   Genes: A9601_06541

21. L-Tyrosine:tRNA(Tyr) ligase (AMP-forming) (MNXR39679_i), EC 6.1.1.1
   H(+) + diphosphate(3-) + AMP + L-tyrosyl-tRNA(Tyr) <-> ATP + L-tyrosine zwitterion + tRNA(Tyr)  (intracellular)
   Genes: A9601_15291

22. L-proline:tRNA(Pro) ligase (AMP-forming) (MNXR39691_i), EC 6.1.1.15
   H(+) + diphosphate(3-) + AMP + L-prolyl-tRNA(Pro) <-> L-proline + ATP + tRNA(Pro)  (intracellular)
   Genes: A9601_05651